SRR9275364.asm1 (Gibbons-Lab/2021_microbiome_course_data): Central Metabolism
Organism: an organism or community that the file does not name
3 reactions and 4 genes.
The model file names no subsystems; reactions are grouped by the subsystem or pathway that their identifiers have in BiGG, VMH, KEGG or MetaCyc, so a group may be only a fragment of its pathway.

- 3-Hydroxypropanal + H+ + Nicotinamide adenine dinucleotide - reduced <=> 1,3-Propanediol + Nicotinamide adenine dinucleotide in the cytosol. 1,3-propanediol dehydrogenase (EC 1.1.1.202), encoded by k141_57_137. Rhea 23188, 23189; KEGG R03119; MetaNetX MNXR94691.
- 2 H+ [periplasm] + Menaquinone 8 [cytosol] + Succinate [cytosol] => Fumarate [cytosol] + 2 H+ [cytosol] + Menaquinol 8 [cytosol]. Fumarate reductase / succinate dehydrogenase (irreversible) (periplasmic, membrane potential dissipating), encoded by k141_47_32 and k141_47_33. MetaNetX MNXR99638.
- ATP + Phosphate + Pyruvate => AMP + H+ + Phosphoenolpyruvate + Diphosphate in the cytosol. Pyruvate,phosphate dikinase. (EC 2.7.9.1), encoded by k141_55_6. Rhea 10756, 10757; KEGG R00206; MetaNetX MNXR103107.

Genes: k141_57_137, k141_47_32, k141_47_33, k141_55_6